One subsystem of 191610.3 (emmamglass/ProbioticsAndWomensHealth), a genome-scale metabolic model of Corynebacterium atypicum: 7 reactions and 4 genes.
The model file names no subsystems; reactions are grouped by the subsystem or pathway that their identifiers have in BiGG, VMH, KEGG or MetaCyc, so a group may be only a fragment of its pathway.
The model names genes by KEGG entries, such as cax:CATYP_01560. These are probably homologs, not this organism's own genes.

1. UDP-N-acetylmuramate:NADP+ oxidoreductase, EC 1.1.1.158, 1.3.1.98
   UDP-MurNAc + NADP <-> UDP-N-acetylglucosamine enolpyruvate + NADPH + H+  (cytosol)
   Genes: cax:CATYP_01560

2. UDP-N-acetylmuramate:NADP+ oxidoreductase, EC 1.1.1.158, 1.3.1.98
   UDP-MurNAc + NAD <-> NADH + H+ + UDP-N-acetylglucosamine enolpyruvate  (cytosol)
   Genes: cax:CATYP_01560

3. Phosphoglucosamine Mutase, EC 5.4.2.10
   D-Glucosamine phosphate <-> D-Glucosamine1-phosphate  (cytosol)
   Genes: cax:CATYP_02300

4. Glucosamine-1-Phosphate N-Acetyltransferase, EC 2.3.1.157
   Acetyl-CoA + D-Glucosamine1-phosphate -> CoA + H+ + N-Acetyl-D-glucosamine1-phosphate  (cytosol)
   Genes: cfk:CFRA_03875

5. Udp-N-Acetylglucosamine Diphosphorylase, EC 2.7.7.23
   N-Acetyl-D-glucosamine1-phosphate + UTP <-> PPi + UDP-N-acetylglucosamine  (cytosol)
   Genes: cfk:CFRA_03875

6. Phosphoenolpyruvate:Udp-N-Acetyl-D-Glucosamine 1-Carboxyvinyl-Transferase, EC 2.5.1.7
   UDP-N-acetylglucosamine + Phosphoenolpyruvate -> UDP-N-acetylglucosamine enolpyruvate + Phosphate  (cytosol)
   Genes: cax:CATYP_08665

7. UDP-N-acetyl-D-glucosamine 2-epimerase, EC 5.1.3.14
   UDP-N-acetylglucosamine <-> UDP-N-acetyl-D-mannosamine  (cytosol)

Genes: cax:CATYP_01560, cax:CATYP_02300, cfk:CFRA_03875, cax:CATYP_08665

Subsystem: Amino sugar and nucleotide sugar metabolism